De Novo Triacylglycerol Biosynthesis TG(i-21:0/i-18:0/i-24:0) (SMP0104156, PW105196)

Organism: Mus musculus
Category: Metabolic

Summary
A triglyceride (TG, triacylglycerol, TAG, or triacylglyceride) is an ester derived from glycerol and three fatty acids. Triglycerides are the main constituents of body fat in humans and other animals, as well as vegetable fat. They are also present in the blood to enable the bidirectional transference of adipose fat and blood glucose from the liver, and are a major component of human skin oils (Wikipedia). De novo biosynthesis of triglycerides is also known as the phosphatidic acid pathway, and it is mainly associated with the liver and adipose tissue. All membrane-localized enzymes are coloured dark green in the image. First, dihydroxyacetone phosphate (or glycerone phosphate) from glycolysis is used by the cytosolic enzyme glycerol-3-phosphate dehydrogenase [NAD(+)] to synthesize sn-glycerol 3-phosphate. Second, the mitochondrial outer membrane enzyme glycerol-3-phosphate acyltransferase esterifies an acyl-group to the sn-1 position of sn-glycerol 3-phosphate to form 1-acyl-sn-glycerol 3-phosphate (lysophosphatidic acid or LPA). The next three steps are localized to the endoplasmic reticulum membrane. The enzyme 1-acyl-sn-glycerol-3-phosphate acyltransferase converts LPA into phosphatidic acid (1,2-diacyl-sn-glycerol 3-phosphate) by esterifying an acyl-group to the sn-2 position of the glycerol backbone. Next, magnesium-dependent phosphatidate phosphatase catalyzes the conversion of phosphatidic acid into diacylglycerol. Last, the enzyme diacylglycerol O-acyltransferase synthesizes triacylglycerol from diacylglycerol and a fatty acyl-CoA.

Reactions and transport
1. NADH + Dihydroxyacetone phosphate + Hydrogen Ion => NAD + Glycerol 3-phosphate; catalysed by Glycerol-3-phosphate dehydrogenase [NAD(+)], cytoplasmic (Gpd1)
2. Isoheneicosanoyl-CoA + Glycerol 3-phosphate => Coenzyme A + LPA(i-21:0/0:0); catalysed by Glycerol-3-phosphate acyltransferase 1, mitochondrial (Gpam)
3. Transport: LPA(i-21:0/0:0) [Mitochondrial Outer Membrane] => LPA(i-21:0/0:0) [Endoplasmic Reticulum Membrane]
4. Isooctadecanoyl-CoA + LPA(i-21:0/0:0) => Coenzyme A + PA(i-21:0/i-18:0); catalysed by 1-acyl-sn-glycerol-3-phosphate acyltransferase beta (Agpat2)
5. Water + PA(i-21:0/i-18:0) => DG(i-21:0/i-18:0/0:0) + Phosphate; catalysed by Phosphatidate phosphatase LPIN1 (Lpin1)
6. DG(i-21:0/i-18:0/0:0) + Isotetracosanoyl-CoA => Coenzyme A + TG(i-21:0/i-18:0/i-24:0); catalysed by Diacylglycerol O-acyltransferase 1 (Dgat1)

Linked pathways
Glycolysis via Dihydroxyacetone phosphate

Proteins
Diacylglycerol O-acyltransferase 1 (Dgat1, Q9Z2A7); Glycerol-3-phosphate acyltransferase 1, mitochondrial (Gpam, Q61586); Phosphatidate phosphatase LPIN1 (Lpin1, Q91ZP3); 1-acyl-sn-glycerol-3-phosphate acyltransferase beta (Agpat2, Q8K3K7); Glycerol-3-phosphate dehydrogenase [NAD(+)], cytoplasmic (Gpd1, P13707)

Metabolites
Coenzyme A; DG(i-21:0/i-18:0/0:0); Dihydroxyacetone phosphate; Glycerol 3-phosphate; Hydrogen Ion; Isoheneicosanoyl-CoA; Isooctadecanoyl-CoA; Isotetracosanoyl-CoA; LPA(i-21:0/0:0); NAD; NADH; PA(i-21:0/i-18:0); Phosphate; TG(i-21:0/i-18:0/i-24:0); Water